Polyketide sugar unit biosynthesis - Enterobacter lignolyticus G5
KEGG pathway kle00523
Organism: Enterobacter lignolyticus G5 (Prokaryotes > Bacteria > Enterobacteria > Pluralibacter)
Projected from a reference pathway through KEGG orthologs, so not all of it need apply to this organism.
Class: Metabolism > Metabolism of terpenoids and polyketides

## dTDP-L-Rha biosynthesis, Glc-1P => dTDP-L-Rha (module M00793, partly present)
1. D-Glucose 1-phosphate => dTDP-glucose. dTTP + D-Glucose 1-phosphate <=> Diphosphate + dTDP-glucose (R02328, EC 2.7.7.24). Catalysed by glucose-1-phosphate thymidylyltransferase: AO703_13715.
2. dTDP-glucose => dTDP-4-oxo-6-deoxy-D-glucose. Reaction R06513. No gene is listed for this step.
3. dTDP-4-oxo-6-deoxy-D-glucose <=> dTDP-4-dehydro-beta-L-rhamnose (R06514, EC 5.1.3.13). Catalysed by dTDP-4-dehydrorhamnose 3,5-epimerase: AO703_13705.
4. dTDP-4-dehydro-beta-L-rhamnose => dTDP-L-rhamnose. dTDP-L-rhamnose + NADP+ <=> dTDP-4-dehydro-beta-L-rhamnose + NADPH + H+ (R02777, EC 1.1.1.133). Catalysed by dTDP-4-dehydrorhamnose reductase: AO703_13710.
